SRR9222173.asm1 (Gibbons-Lab/2021_microbiome_course_data): Pentose phosphate pathway
Organism: an organism or community that the file does not name
15 reactions and 17 genes.
The model file names no subsystems; reactions are grouped by the subsystem or pathway that their identifiers have in BiGG, VMH, KEGG or MetaCyc, so a group may be only a fragment of its pathway.

1. Glucose 6-phosphate dehydrogenase, EC 1.1.1.363, 1.1.1.49
   D-Glucose 6-phosphate + Nicotinamide adenine dinucleotide phosphate ⇌ 6-phospho-D-glucono-1,5-lactone + H+ + Nicotinamide adenine dinucleotide phosphate - reduced  (cytosol)
   Genes: k141_83_7
   Rhea 15841, 15842; KEGG R00835; MetaNetX MNXR99907

2. 6-phosphogluconolactonase, EC 3.1.1.31
   6-phospho-D-glucono-1,5-lactone + H2O → 6-Phospho-D-gluconate + H+  (cytosol)
   Genes: k141_13_52 or k141_48_311 or k141_83_7 or k141_83_8
   Rhea 12556, 12557; KEGG R02035; MetaNetX MNXR102539

3. 6-phosphogluconate dehydratase, EC 4.2.1.12
   6-Phospho-D-gluconate → 2-Dehydro-3-deoxy-D-gluconate 6-phosphate + H2O  (cytosol)
   Genes: k141_77_299
   Rhea 17277, 17278; KEGG R02036; MetaNetX MNXR97898

4. 2-dehydro-3-deoxy-phosphogluconate aldolase, EC 4.1.2.14, 4.1.2.55
   2-Dehydro-3-deoxy-D-gluconate 6-phosphate → Glyceraldehyde 3-phosphate + Pyruvate  (cytosol)
   Genes: k141_65_80
   Rhea 17089, 17090; KEGG R05605; MetaNetX MNXR97897

5. Transaldolase, EC 2.2.1.2
   Glyceraldehyde 3-phosphate + Sedoheptulose 7-phosphate ⇌ D-Erythrose 4-phosphate + D-Fructose 6-phosphate  (cytosol)
   Genes: k141_4_8
   Rhea 17053, 17054; KEGG R01827; MetaNetX MNXR104715

6. Sedoheptulose 1,7-bisphosphate D-glyceraldehyde-3-phosphate-lyase, EC 4.1.2.13
   Sedoheptulose 1,7-bisphosphate ⇌ Dihydroxyacetone phosphate + D-Erythrose 4-phosphate  (cytosol)
   Genes: k141_77_451
   Rhea 30167, 30168; KEGG R01829; MetaNetX MNXR99461

7. Transketolase, EC 2.2.1.1
   D-Erythrose 4-phosphate + D-Xylulose 5-phosphate ⇌ D-Fructose 6-phosphate + Glyceraldehyde 3-phosphate  (cytosol)
   Genes: k141_15_70
   Rhea 27626, 27627; KEGG R01830; MetaNetX MNXR104869

8. Transketolase, EC 2.2.1.1
   Alpha-D-Ribose 5-phosphate + D-Xylulose 5-phosphate ⇌ Glyceraldehyde 3-phosphate + Sedoheptulose 7-phosphate  (cytosol)
   Genes: k141_15_70
   MetaNetX MNXR104868

9. Phosphofructokinase (s7p), EC 2.7.1.11
   ATP + Sedoheptulose 7-phosphate → ADP + H+ + Sedoheptulose 1,7-bisphosphate  (cytosol)
   Genes: k141_45_26 or k141_48_141
   Rhea 31443, 31444; KEGG R01843; MetaNetX MNXR102510

10. Sedoheptulose-bisphosphatase, EC 3.1.3.11, 3.1.3.37
   H2O + Sedoheptulose 1,7-bisphosphate → Phosphate + Sedoheptulose 7-phosphate  (cytosol)
   Genes: k141_48_202
   Rhea 17461, 17462; KEGG R01845; MetaNetX MNXR104279

11. Phosphogluconate dehydrogenase, EC 1.1.1.351, 1.1.1.44
   6-Phospho-D-gluconate + Nicotinamide adenine dinucleotide phosphate → CO2 + Nicotinamide adenine dinucleotide phosphate - reduced + D-Ribulose 5-phosphate  (cytosol)
   Genes: k141_83_6
   Rhea 10116, 10117; KEGG R01528; MetaNetX MNXR100389

12. Ribulose 5-phosphate 3-epimerase, EC 5.1.3.1
   D-Ribulose 5-phosphate ⇌ D-Xylulose 5-phosphate  (cytosol)
   Genes: k141_15_100
   Rhea 13677, 13678; KEGG R01529; MetaNetX MNXR104083

13. Ribose-5-phosphate isomerase, EC 5.3.1.6
   Alpha-D-Ribose 5-phosphate ⇌ D-Ribulose 5-phosphate  (cytosol)
   Genes: k141_15_71 or k141_77_253
   MetaNetX MNXR104084

14. Glucose 6 phosphate isomerase, EC 5.1.3.15, 5.3.1.9
   D-Glucose 6-phosphate ⇌ Beta D glucose 6 phosphate  (cytosol)
   Genes: k141_32_112
   MetaNetX MNXR99909

15. Beta-D-Glucose-6-phosphate NADP+ 1-oxoreductase, EC 1.1.1.363, 1.1.1.49
   Beta D glucose 6 phosphate + Nicotinamide adenine dinucleotide phosphate → 6-phospho-D-glucono-1,5-lactone + H+ + Nicotinamide adenine dinucleotide phosphate - reduced  (cytosol)
   Genes: k141_83_7
   KEGG R02736; MetaNetX MNXR99903